S-Adenosyl-L-Methionine Biosynthesis (SMP0440953)

Organism: Megamonas funiformis YIT 11815
Category: Metabolite Pathway / Metabolic
Propagated by homology from SMP0000857

Summary
S-adenosyl-L-methionine biosynthesis(SAM) is synthesized in the cytosol of the cell from L-methionine and ATP. This reaction is catalyzed by methionine adenosyltransferase. L methione is taken up from the environment through a complex reaction coupled transport and then proceeds too synthesize the s adenosylmethionine through a adenosylmethionine synthase. S-adenosylmethionine then interacts with a hydrogen ion through an adenosylmethionine decarboxylase resulting in a carbon dioxide and a S-adenosyl 3-methioninamine. This compound interacts with a putrescine through a spermidine synthase resulting in a spermidine, a hydrogen ion and a S-methyl-5'-thioadenosine. The latter compound is degraded by interacting with a water molecule through a 5' methylthioadenosine nucleosidase resulting in an adenine and a S-methylthioribose which is then release into the environment